Metabolic pathways - Commensalibacter melissae ESL0284 (part 3 of 6)
KEGG pathway comm01100
Organism: Commensalibacter melissae ESL0284 (Prokaryotes > Bacteria > Alphaproteobacteria > Commensalibacter)
Derived from the reference map by orthology, which does not show that the pathway is active here.

Phosphatidylcholine (PC) biosynthesis, PE => PC (module M00091, complete in this genome)
(2) Phosphatidyl-N-methylethanolamine <=> Phosphatidyl-N-dimethylethanolamine. S-Adenosyl-L-methionine + Phosphatidyl-N-methylethanolamine <=> S-Adenosyl-L-homocysteine + Phosphatidyl-N-dimethylethanolamine (R03424, EC 2.1.1.71). Catalysed by phosphatidylethanolamine/phosphatidyl-N-methylethanolamine N-methyltransferase: GN303_05750.
(3) Phosphatidyl-N-dimethylethanolamine <=> Phosphatidylcholine. S-Adenosyl-L-methionine + Phosphatidyl-N-dimethylethanolamine <=> S-Adenosyl-L-homocysteine + Phosphatidylcholine (R01320, EC 2.1.1.71). Catalysed by phosphatidylethanolamine/phosphatidyl-N-methylethanolamine N-methyltransferase: GN303_05750.

Phosphatidylethanolamine (PE) biosynthesis, PA => PS => PE (module M00093, complete in this genome)
(1) Phosphatidate <=> CDP-diacylglycerol. CTP + Phosphatidate <=> Diphosphate + CDP-diacylglycerol (R01799, EC 2.7.7.41). Catalysed by phosphatidate cytidylyltransferase: GN303_05380.
(2) CDP-diacylglycerol <=> Phosphatidylserine. CDP-diacylglycerol + L-Serine <=> CMP + Phosphatidylserine (R01800, EC 2.7.8.8). Catalysed by CDP-diacylglycerol---serine O-phosphatidyltransferase: pssA (GN303_06435).
(3) Phosphatidylserine <=> Phosphatidylethanolamine. Phosphatidylserine <=> Phosphatidylethanolamine + CO2 (R02055, EC 4.1.1.65). Catalysed by phosphatidylserine decarboxylase: GN303_06430.

Arginine biosynthesis, ornithine => arginine (module M00844, complete in this genome)
(1) Carbamoyl phosphate + L-Ornithine <=> L-Citrulline. Carbamoyl phosphate + L-Ornithine <=> Orthophosphate + L-Citrulline (R01398, EC 2.1.3.3). Catalysed by ornithine carbamoyltransferase: argF (GN303_06100).
(2) L-Citrulline + L-Aspartate <=> N-(L-Arginino)succinate. ATP + L-Citrulline + L-Aspartate <=> AMP + Diphosphate + N-(L-Arginino)succinate (R01954, EC 6.3.4.5). Catalysed by argininosuccinate synthase: GN303_00895.
(3) N-(L-Arginino)succinate <=> L-Arginine + Fumarate. N-(L-Arginino)succinate <=> Fumarate + L-Arginine (R01086, EC 4.3.2.1). Catalysed by argininosuccinate lyase: argH (GN303_05200).

GDP-Man biosynthesis, Fru-6P => GDP-Man (module M01000, complete in this genome)
(1) D-Fructose 6-phosphate <=> D-Mannose 6-phosphate. D-Mannose 6-phosphate <=> D-Fructose 6-phosphate (R00772, EC 5.3.1.8). Catalysed by mannose-1-phosphate guanylyltransferase / mannose-6-phosphate isomerase: GN303_07040.
(2) D-Mannose 6-phosphate <=> D-Mannose 1-phosphate (R01818, EC 5.4.2.8). Catalysed by phosphomannomutase: GN303_00885.
(3) D-Mannose 1-phosphate <=> GDP-mannose. GTP + D-Mannose 1-phosphate <=> Diphosphate + GDP-mannose (R00885, EC 2.7.7.13). Catalysed by mannose-1-phosphate guanylyltransferase / mannose-6-phosphate isomerase: GN303_07040.

Cysteine biosynthesis, serine => cysteine (module M00021, complete in this genome)
(1) L-Serine <=> O-Acetyl-L-serine. L-Serine + Acetyl-CoA <=> O-Acetyl-L-serine + CoA (R00586, EC 2.3.1.30). Catalysed by serine O-acetyltransferase: cysE (GN303_02095).
(2) O-Acetyl-L-serine + Hydrogen sulfide <=> L-Cysteine. O-Acetyl-L-serine + Hydrogen sulfide <=> L-Cysteine + Acetate (R00897, EC 2.5.1.47). Catalysed by cysteine synthase: cysK (GN303_06020).

Glutathione biosynthesis, glutamate => glutathione (module M00118, complete in this genome)
(1) L-Glutamate <=> gamma-L-Glutamyl-L-cysteine. ATP + L-Glutamate + L-Cysteine <=> ADP + Orthophosphate + gamma-L-Glutamyl-L-cysteine (R00894, EC 6.3.2.2). Catalysed by glutamate---cysteine ligase: GN303_00180.
(2) gamma-L-Glutamyl-L-cysteine <=> Glutathione. ATP + gamma-L-Glutamyl-L-cysteine + Glycine <=> ADP + Orthophosphate + Glutathione (R00497, EC 6.3.2.3). Catalysed by glutathione synthase: gshB (GN303_05760).

Phosphate acetyltransferase-acetate kinase pathway, acetyl-CoA => acetate (module M00579, complete in this genome)
(1) Acetyl-CoA <=> Acetyl phosphate. Acetyl-CoA + Orthophosphate <=> CoA + Acetyl phosphate (R00230, EC 2.3.1.8). Catalysed by phosphate acetyltransferase: GN303_02430.
(2) Acetyl phosphate <=> Acetate. ATP + Acetate <=> ADP + Acetyl phosphate (R00315, EC 2.7.2.1). Catalysed by acetate kinase: GN303_04510.

Proline degradation, proline => glutamate (module M00970, complete in this genome)
(1) L-Proline <=> (S)-1-Pyrroline-5-carboxylate. L-Proline + Quinone <=> (S)-1-Pyrroline-5-carboxylate + Hydroquinone (R01253, EC 1.5.5.2). Catalysed by RHH-type transcriptional regulator, proline utilization regulon repressor / proline dehydrogenase / delta 1-pyrroline-5-carboxylate dehydrogenase: putA (GN303_05060).
(2) (S)-1-Pyrroline-5-carboxylate <=> L-Glutamate 5-semialdehyde. L-Glutamate 5-semialdehyde <=> (S)-1-Pyrroline-5-carboxylate + H2O (R03314). Non-enzymatic.
(3) L-Glutamate 5-semialdehyde <=> L-Glutamate. L-Glutamate 5-semialdehyde + NADP+ + H2O <=> L-Glutamate + NADPH + H+ (R13148, EC 1.2.1.88). Catalysed by RHH-type transcriptional regulator, proline utilization regulon repressor / proline dehydrogenase / delta 1-pyrroline-5-carboxylate dehydrogenase: putA.

UDP-GlcA/GalA biosynthesis, UDP-Glc => UDP-GlcA => UDP-GalA (module M00999, complete in this genome)
(1) UDP-glucose <=> UDP-glucuronate. UDP-glucose + H2O + 2 NAD+ <=> UDP-glucuronate + 2 NADH + 2 H+ (R00286, EC 1.1.1.22). Catalysed by UDPglucose 6-dehydrogenase: GN303_00720.
(2) UDP-glucuronate <=> UDP-D-galacturonate (R01385, EC 5.1.3.6). Catalysed by UDP-glucuronate 4-epimerase: GN303_01305.

UDP-Galf biosynthesis, UDP-Glc => UDP-Galf (module M01004, complete in this genome)
(1) UDP-glucose <=> UDP-alpha-D-galactose (R00291, EC 5.1.3.2). Catalysed by UDP-glucose 4-epimerase: galE (GN303_05095).
(2) UDP-alpha-D-galactose <=> UDP-alpha-D-galactofuranose (R00505, EC 5.4.99.9). Catalysed by UDP-galactopyranose mutase: glf (GN303_03895).

Reductive pentose phosphate cycle (Calvin cycle) (module M00165, partly present)
(1) CO2 + D-Ribulose 1,5-bisphosphate <=> 3-Phospho-D-glycerate. Reaction R00024. No gene is listed for this step.
(2) 3-Phospho-D-glycerate <=> 3-Phospho-D-glyceroyl phosphate. Reaction R01512 (pgk), as in step 4 of module M00003.
(3) 3-Phospho-D-glyceroyl phosphate <=> D-Glyceraldehyde 3-phosphate. Reaction R01061 (gap), as in step 5 of module M00003.
(4) D-Glyceraldehyde 3-phosphate <=> Glycerone phosphate. Reaction R01015 (GN303_04675), as in step 6 of module M00003.
(5) D-Glyceraldehyde 3-phosphate + Glycerone phosphate <=> D-Fructose 1,6-bisphosphate. Reaction R01068 (GN303_03330), as in step 7 of module M00003.
(6) D-Fructose 1,6-bisphosphate <=> D-Fructose 6-phosphate. Reaction R00762 (glpX), as in step 8 of module M00003.
(7) D-Fructose 6-phosphate + D-Glyceraldehyde 3-phosphate <=> D-Erythrose 4-phosphate + D-Xylulose 5-phosphate. Reaction R01067 (tkt), as in step 8 of module M00004.
(8) D-Erythrose 4-phosphate + Glycerone phosphate <=> Sedoheptulose 1,7-bisphosphate. Sedoheptulose 1,7-bisphosphate <=> Glycerone phosphate + D-Erythrose 4-phosphate (R01829, EC 4.1.2.13). Catalysed by fructose-bisphosphate aldolase, class I: GN303_03330.
(9) From the product of step 7: D-Erythrose 4-phosphate + D-Fructose 6-phosphate <=> Sedoheptulose 7-phosphate + D-Glyceraldehyde 3-phosphate. Reaction R08575 (GN303_00500), as in step 7 of module M00004.
(10) From the product of step 8: Sedoheptulose 1,7-bisphosphate <=> Sedoheptulose 7-phosphate. Sedoheptulose 1,7-bisphosphate + H2O <=> Sedoheptulose 7-phosphate + Orthophosphate (R01845, EC 3.1.3.11, 3.1.3.37). Catalysed by fructose-1,6-bisphosphatase II / sedoheptulose-1,7-bisphosphatase: glpX.
(11) Sedoheptulose 7-phosphate + D-Glyceraldehyde 3-phosphate <=> D-Ribose 5-phosphate + D-Xylulose 5-phosphate. Reaction R01641 (tkt), as in step 6 of module M00004.
(12) D-Ribose 5-phosphate <=> D-Ribulose 5-phosphate. Reaction R01056 (rpiA, rpiB), as in step 5 of module M00004.
(13) From the product of step 11: D-Xylulose 5-phosphate <=> D-Ribulose 5-phosphate. Reaction R01529 (GN303_01785), as in step 4 of module M00004.
(14) D-Ribulose 5-phosphate <=> D-Ribulose 1,5-bisphosphate. Reaction R01523. No gene is listed for this step.

Cobalamin biosynthesis, anaerobic, uroporphyrinogen III => sirohydrochlorin => cobyrinate a,c-diamide (module M00924, partly present)
(1) Uroporphyrinogen III <=> Precorrin 2. 2 S-Adenosyl-L-methionine + Uroporphyrinogen III <=> 2 S-Adenosyl-L-homocysteine + Precorrin 2 (R03194, EC 2.1.1.107). Catalysed by uroporphyrin-III C-methyltransferase / precorrin-2 dehydrogenase / sirohydrochlorin ferrochelatase: cobA (GN303_02815).
(2) Precorrin 2 <=> Sirohydrochlorin. Precorrin 2 + NAD+ <=> Sirohydrochlorin + NADH + H+ (R03947, EC 1.3.1.76). Catalysed by uroporphyrin-III C-methyltransferase / precorrin-2 dehydrogenase / sirohydrochlorin ferrochelatase: cobA.
(3) Sirohydrochlorin <=> Cobalt-sirohydrochlorin. Reaction R05807. No gene is listed for this step.
(4) Cobalt-sirohydrochlorin <=> Cobalt-factor III. Cobalt-sirohydrochlorin + S-Adenosyl-L-methionine <=> Cobalt-factor III + S-Adenosyl-L-homocysteine (R05808, EC 2.1.1.151). Catalysed by precorrin-2/cobalt-factor-2 C20-methyltransferase: cobI (GN303_07445).
(5) Cobalt-factor III <=> Cobalt-precorrin 4. S-Adenosyl-L-methionine + Cobalt-factor III + Reduced acceptor <=> S-Adenosyl-L-homocysteine + Cobalt-precorrin 4 + Acceptor (R11580, EC 2.1.1.272). Catalysed by precorrin-3B C17-methyltransferase / cobalt-factor III methyltransferase: cobJ (GN303_07450).
(6) Cobalt-precorrin 4 <=> Cobalt-precorrin 5A. Cobalt-precorrin 4 + S-Adenosyl-L-methionine <=> Cobalt-precorrin 5A + S-Adenosyl-L-homocysteine (R05810, EC 2.1.1.271). Catalysed by precorrin-4/cobalt-precorrin-4 C11-methyltransferase: cobM (GN303_07470).
(7) Cobalt-precorrin 5A <=> Cobalt-precorrin 5B. Reaction R07772. No gene is listed for this step.
(8) Cobalt-precorrin 5B <=> Cobalt-precorrin 6. Cobalt-precorrin 5B + S-Adenosyl-L-methionine <=> Cobalt-precorrin 6 + S-Adenosyl-L-homocysteine (R07773, EC 2.1.1.195). Catalysed by cobalt-precorrin-5B (C1)-methyltransferase: GN303_07510.
(9) Cobalt-precorrin 6 <=> Cobalt-dihydro-precorrin 6. Cobalt-precorrin 6 + NADH + H+ <=> Cobalt-dihydro-precorrin 6 + NAD+ (R05812, EC 1.3.1.106). Catalysed by precorrin-6A/cobalt-precorrin-6A reductase: GN303_07455.
(10) Cobalt-dihydro-precorrin 6 <=> Cobalt-precorrin 7. Cobalt-dihydro-precorrin 6 + S-Adenosyl-L-methionine <=> Cobalt-precorrin 7 + S-Adenosyl-L-homocysteine + CO2 (R07774, EC 2.1.1.196). Catalysed by precorrin-6B C5,15-methyltransferase / cobalt-precorrin-6B C5,C15-methyltransferase: cbiE (GN303_07460).
(11) Cobalt-precorrin 7 <=> Cobalt-precorrin 8. Cobalt-precorrin 7 + S-Adenosyl-L-methionine <=> Cobalt-precorrin 8 + S-Adenosyl-L-homocysteine (R07775, EC 2.1.1.289). Catalysed by precorrin-6B C5,15-methyltransferase / cobalt-precorrin-6B C5,C15-methyltransferase: cbiE.
(12) Cobalt-precorrin 8 <=> Cobyrinate (R05814, EC 5.4.99.60). Catalysed by precorrin-8X/cobalt-precorrin-8 methylmutase: GN303_07440.
(13) Cobyrinate <=> Cob(II)yrinate a,c diamide. Cobyrinate + 2 L-Glutamine + 2 ATP + 2 H2O <=> Cob(II)yrinate a,c diamide + 2 L-Glutamate + 2 ADP + 2 Orthophosphate (R05815, EC 6.3.5.11). Catalysed by cobyrinic acid a,c-diamide synthase: GN303_07515.

Citrate cycle (TCA cycle, Krebs cycle) (module M00009, partly present)
(1) Acetyl-CoA + Oxaloacetate <=> Citrate. Reaction R00351 (gltA), as in step 1 of module M00010.
(2) Citrate <=> Isocitrate. Reaction R01325 (acnA), as in step 2 of module M00010. Then: Reaction R01900 (acnA), as in step 2 of module M00010. Alternatively: Reaction R01324 (acnA), as in step 2 of module M00010.
(3) Isocitrate <=> 2-Oxoglutarate. Reaction R00709 (GN303_04880), as in step 3 of module M00010.
(4) 2-Oxoglutarate + Enzyme N6-(lipoyl)lysine => [Dihydrolipoyllysine-residue succinyltransferase] S-succinyldihydrolipoyllysine. 2-Oxoglutarate + Thiamin diphosphate <=> 3-Carboxy-1-hydroxypropyl-ThPP + CO2 (R00621, EC 1.2.4.2). Catalysed by 2-oxoglutarate dehydrogenase E1 component: GN303_08100. Then: 3-Carboxy-1-hydroxypropyl-ThPP + Enzyme N6-(lipoyl)lysine <=> [Dihydrolipoyllysine-residue succinyltransferase] S-succinyldihydrolipoyllysine + Thiamin diphosphate (R03316, EC 1.2.4.2). Catalysed by 2-oxoglutarate dehydrogenase E1 component: GN303_08100. Alternatively: 2-Oxoglutarate + Enzyme N6-(lipoyl)lysine <=> [Dihydrolipoyllysine-residue succinyltransferase] S-succinyldihydrolipoyllysine + CO2 (R01700, EC 1.2.4.2). Catalysed by 2-oxoglutarate dehydrogenase E1 component: GN303_08100.
(5) [Dihydrolipoyllysine-residue succinyltransferase] S-succinyldihydrolipoyllysine => Succinyl-CoA + Enzyme N6-(dihydrolipoyl)lysine. Succinyl-CoA + Enzyme N6-(dihydrolipoyl)lysine <=> CoA + [Dihydrolipoyllysine-residue succinyltransferase] S-succinyldihydrolipoyllysine (R02570, EC 2.3.1.61). Catalysed by 2-oxoglutarate dehydrogenase E2 component (dihydrolipoamide succinyltransferase): odhB (GN303_08095).
(6) Enzyme N6-(dihydrolipoyl)lysine <=> Enzyme N6-(lipoyl)lysine. Reaction R07618 (GN303_08090), as in step 4 of module M00307.
(7) Succinyl-CoA <=> Succinate. Succinyl-CoA + Acetate <=> Acetyl-CoA + Succinate (R10343, EC 2.8.3.18). Catalysed by succinyl-CoA:acetate CoA-transferase: GN303_06940.
(8) Succinate <=> Fumarate. Quinone + Succinate <=> Hydroquinone + Fumarate (R02164, EC 1.3.5.1). Catalysed by succinate dehydrogenase flavoprotein subunit: GN303_08125; succinate dehydrogenase cytochrome b subunit: sdhC (GN303_08115); succinate dehydrogenase membrane anchor subunit: sdhD (GN303_08120).
(9) Fumarate <=> (S)-Malate. (S)-Malate <=> Fumarate + H2O (R01082, EC 4.2.1.2). Catalysed by fumarate hydratase, class II: fumC (GN303_06045).
(10) (S)-Malate <=> Oxaloacetate. (S)-Malate + Quinone <=> Oxaloacetate + Hydroquinone (R00361, EC 1.1.5.4). Catalysed by malate dehydrogenase (quinone): mqo (GN303_03480).

Cobalamin biosynthesis, aerobic, uroporphyrinogen III => precorrin 2 => cobyrinate a,c-diamide (module M00925, partly present)
(1) Uroporphyrinogen III <=> Precorrin 2. Reaction R03194 (cobA), as in step 1 of module M00924.
(2) Precorrin 2 <=> Precorrin 3A. S-Adenosyl-L-methionine + Precorrin 2 <=> S-Adenosyl-L-homocysteine + Precorrin 3A + H+ (R03948, EC 2.1.1.130). Catalysed by precorrin-2/cobalt-factor-2 C20-methyltransferase: cobI.
(3) Precorrin 3A <=> Precorrin 3B. Precorrin 3A + Oxygen + NADH + H+ <=> Precorrin 3B + NAD+ + H2O (R05217, EC 1.14.13.83). Catalysed by precorrin-3B synthase: GN303_07435.
(4) Precorrin 3B <=> Precorrin 4. S-Adenosyl-L-methionine + Precorrin 3B <=> S-Adenosyl-L-homocysteine + Precorrin 4 (R05180, EC 2.1.1.131). Catalysed by precorrin-3B C17-methyltransferase / cobalt-factor III methyltransferase: cobJ.
(5) Precorrin 4 <=> Precorrin 5. S-Adenosyl-L-methionine + Precorrin 4 <=> S-Adenosyl-L-homocysteine + Precorrin 5 (R05181, EC 2.1.1.133). Catalysed by precorrin-4/cobalt-precorrin-4 C11-methyltransferase: cobM.
(6) Precorrin 5 <=> Precorrin 6X. Reaction R05219. No gene is listed for this step.
(7) Precorrin 6X <=> Precorrin 6Y. Precorrin 6Y + NADP+ <=> Precorrin 6X + NADPH + H+ (R05150, EC 1.3.1.54). Catalysed by precorrin-6A/cobalt-precorrin-6A reductase: GN303_07455.
(8) Precorrin 6Y <=> Precorrin 8X. 2 S-Adenosyl-L-methionine + Precorrin 6Y <=> 2 S-Adenosyl-L-homocysteine + Precorrin 8X + CO2 (R05149, EC 2.1.1.132). Catalysed by precorrin-6B C5,15-methyltransferase / cobalt-precorrin-6B C5,C15-methyltransferase: cbiE.
(9) Precorrin 8X <=> Hydrogenobyrinate (R05177, EC 5.4.99.61). Catalysed by precorrin-8X/cobalt-precorrin-8 methylmutase: GN303_07440.
(10) Hydrogenobyrinate <=> Hydrogenobyrinate a,c diamide. Hydrogenobyrinate + 2 L-Glutamine + 2 ATP + 2 H2O <=> Hydrogenobyrinate a,c diamide + 2 Orthophosphate + 2 L-Glutamate + 2 ADP (R05224, EC 6.3.5.9). Catalysed by cobyrinic acid a,c-diamide synthase: GN303_07515.
(11) Hydrogenobyrinate a,c diamide <=> Cob(II)yrinate a,c diamide. Hydrogenobyrinate a,c diamide + Cobalt ion + ATP + H2O <=> Cob(II)yrinate a,c diamide + Orthophosphate + ADP + H+ (R05227, EC 6.6.1.2). Catalysed by cobaltochelatase CobN: cobN (GN303_07430); cobaltochelatase CobS: GN303_00845; cobaltochelatase CobT: GN303_00840.

Tetrahydrofolate biosynthesis, GTP => THF (module M00126, partly present)
(1) GTP <=> Formamidopyrimidine nucleoside triphosphate. Reaction R00428 (folE), as in step 1 of module M00988.
(2) Formamidopyrimidine nucleoside triphosphate <=> 2,5-Diaminopyrimidine nucleoside triphosphate. Reaction R05046 (folE), as in step 2 of module M00988.
(3) 2,5-Diaminopyrimidine nucleoside triphosphate <=> 2,5-Diamino-6-(5'-triphosphoryl-3',4'-trihydroxy-2'-oxopentyl)-amino-4-oxopyrimidine. Reaction R05048 (folE), as in step 3 of module M00988.
(4) 2,5-Diamino-6-(5'-triphosphoryl-3',4'-trihydroxy-2'-oxopentyl)-amino-4-oxopyrimidine <=> 7,8-Dihydroneopterin 3'-triphosphate. Reaction R04639 (folE), as in step 4 of module M00988.
(5) 7,8-Dihydroneopterin 3'-triphosphate <=> Dihydroneopterin phosphate. Reaction R04638. No gene is listed for this step.
(6) Dihydroneopterin phosphate <=> 7,8-Dihydroneopterin. Reaction R04621. No gene is listed for this step.
(7) 7,8-Dihydroneopterin <=> 6-(Hydroxymethyl)-7,8-dihydropterin. 7,8-Dihydroneopterin <=> Glycolaldehyde + 6-(Hydroxymethyl)-7,8-dihydropterin (R03504, EC 4.1.2.25). Catalysed by 7,8-dihydroneopterin aldolase/epimerase/oxygenase: folB (GN303_02910).
(8) 6-(Hydroxymethyl)-7,8-dihydropterin <=> 6-Hydroxymethyl-7,8-dihydropterin diphosphate. ATP + 6-(Hydroxymethyl)-7,8-dihydropterin <=> AMP + 6-Hydroxymethyl-7,8-dihydropterin diphosphate (R03503, EC 2.7.6.3). Catalysed by 2-amino-4-hydroxy-6-hydroxymethyldihydropteridine diphosphokinase: folK (GN303_05430).
(9) From the product of step 7: 6-(Hydroxymethyl)-7,8-dihydropterin <=> Dihydropteroate. 6-(Hydroxymethyl)-7,8-dihydropterin + 4-Aminobenzoate <=> Dihydropteroate + H2O (R03066, EC 2.5.1.15). Catalysed by dihydropteroate synthase: folP (GN303_03255).
(10) From the product of step 8: 6-Hydroxymethyl-7,8-dihydropterin diphosphate <=> Dihydropteroate. 6-Hydroxymethyl-7,8-dihydropterin diphosphate + 4-Aminobenzoate <=> Diphosphate + Dihydropteroate (R03067, EC 2.5.1.15). Catalysed by dihydropteroate synthase: folP.
(11) Dihydropteroate <=> Dihydrofolate. ATP + Dihydropteroate + L-Glutamate <=> ADP + Orthophosphate + Dihydrofolate (R02237, EC 6.3.2.12, 6.3.2.17). Catalysed by dihydrofolate synthase / folylpolyglutamate synthase: GN303_08565.
(12) Dihydrofolate <=> Tetrahydrofolate. Reaction R00936 or R00939. No gene is listed for this step.

Histidine biosynthesis, PRPP => histidine (module M00026, partly present)
(1) 5-Phospho-alpha-D-ribose 1-diphosphate <=> 1-(5-Phospho-D-ribosyl)-ATP. 1-(5-Phospho-D-ribosyl)-ATP + Diphosphate <=> ATP + 5-Phospho-alpha-D-ribose 1-diphosphate (R01071, EC 2.4.2.17). Catalysed by ATP phosphoribosyltransferase: GN303_01415; ATP phosphoribosyltransferase regulatory subunit: GN303_01615.
(2) 1-(5-Phospho-D-ribosyl)-ATP <=> Phosphoribosyl-AMP. 1-(5-Phospho-D-ribosyl)-ATP + H2O <=> Phosphoribosyl-AMP + Diphosphate (R04035, EC 3.6.1.31). Catalysed by phosphoribosyl-ATP pyrophosphohydrolase: GN303_05960.
(3) Phosphoribosyl-AMP <=> 5-(5-Phospho-D-ribosylaminoformimino)-1-(5-phosphoribosyl)-imidazole-4-carboxamide. Phosphoribosyl-AMP + H2O <=> 5-(5-Phospho-D-ribosylaminoformimino)-1-(5-phosphoribosyl)-imidazole-4-carboxamide (R04037, EC 3.5.4.19). Catalysed by phosphoribosyl-AMP cyclohydrolase: hisI (GN303_03735).
(4) 5-(5-Phospho-D-ribosylaminoformimino)-1-(5-phosphoribosyl)-imidazole-4-carboxamide <=> N-(5'-Phospho-D-1'-ribulosylformimino)-5-amino-1-(5''-phospho-D-ribosyl)-4-imidazolecarboxamide. Reaction R04640. No gene is listed for this step.
(5) N-(5'-Phospho-D-1'-ribulosylformimino)-5-amino-1-(5''-phospho-D-ribosyl)-4-imidazolecarboxamide <=> D-erythro-1-(Imidazol-4-yl)glycerol 3-phosphate. N-(5'-Phospho-D-1'-ribulosylformimino)-5-amino-1-(5''-phospho-D-ribosyl)-4-imidazolecarboxamide + L-Glutamine <=> D-erythro-1-(Imidazol-4-yl)glycerol 3-phosphate + 1-(5'-Phosphoribosyl)-5-amino-4-imidazolecarboxamide + L-Glutamate (R04558, EC 4.3.2.10). Catalysed by imidazole glycerol-phosphate synthase subunit HisF: hisF (GN303_05955); imidazole glycerol-phosphate synthase subunit HisH: hisH (GN303_05945).
(6) D-erythro-1-(Imidazol-4-yl)glycerol 3-phosphate <=> 3-(Imidazol-4-yl)-2-oxopropyl phosphate. D-erythro-1-(Imidazol-4-yl)glycerol 3-phosphate <=> 3-(Imidazol-4-yl)-2-oxopropyl phosphate + H2O (R03457, EC 4.2.1.19). Catalysed by imidazoleglycerol-phosphate dehydratase: hisB (GN303_05935).
(7) 3-(Imidazol-4-yl)-2-oxopropyl phosphate <=> L-Histidinol phosphate. L-Histidinol phosphate + 2-Oxoglutarate <=> 3-(Imidazol-4-yl)-2-oxopropyl phosphate + L-Glutamate (R03243, EC 2.6.1.9). Catalysed by histidinol-phosphate aminotransferase: GN303_00485.
(8) L-Histidinol phosphate <=> L-Histidinol. L-Histidinol phosphate + H2O <=> L-Histidinol + Orthophosphate (R03013, EC 3.1.3.15). Catalysed by histidinol-phosphatase: GN303_04540.
(9) L-Histidinol <=> L-Histidinal. L-Histidinol + NAD+ <=> L-Histidinal + NADH + H+ (R03012, EC 1.1.1.23). Catalysed by histidinol dehydrogenase: hisD (GN303_01410).
(10) L-Histidinal <=> L-Histidine. L-Histidinal + H2O + NAD+ <=> L-Histidine + NADH + H+ (R01163, EC 1.1.1.23). Catalysed by histidinol dehydrogenase: hisD.

KDO2-lipid A biosynthesis, Raetz pathway, LpxL-LpxM type (module M00060, partly present)
(1) UDP-N-acetyl-alpha-D-glucosamine <=> UDP-3-O-(3-hydroxytetradecanoyl)-N-acetylglucosamine. (3R)-3-Hydroxytetradecanoyl-[acyl-carrier protein] + UDP-N-acetyl-alpha-D-glucosamine <=> Acyl-carrier protein + UDP-3-O-(3-hydroxytetradecanoyl)-N-acetylglucosamine (R04567, EC 2.3.1.129). Catalysed by UDP-N-acetylglucosamine acyltransferase: lpxA (GN303_05345).
(2) UDP-3-O-(3-hydroxytetradecanoyl)-N-acetylglucosamine <=> UDP-3-O-(3-hydroxytetradecanoyl)-D-glucosamine. UDP-3-O-(3-hydroxytetradecanoyl)-N-acetylglucosamine + H2O <=> UDP-3-O-(3-hydroxytetradecanoyl)-D-glucosamine + Acetate (R04587, EC 3.5.1.108). Catalysed by UDP-3-O-[3-hydroxymyristoyl] N-acetylglucosamine deacetylase: lpxC (GN303_07195).
(3) UDP-3-O-(3-hydroxytetradecanoyl)-D-glucosamine <=> UDP-2,3-bis(3-hydroxytetradecanoyl)glucosamine. UDP-3-O-(3-hydroxytetradecanoyl)-D-glucosamine + (3R)-3-Hydroxytetradecanoyl-[acyl-carrier protein] <=> UDP-2,3-bis(3-hydroxytetradecanoyl)glucosamine + Acyl-carrier protein (R04550, EC 2.3.1.191). Catalysed by UDP-3-O-[3-hydroxymyristoyl] glucosamine N-acyltransferase: lpxD (GN303_05355).
(4) UDP-2,3-bis(3-hydroxytetradecanoyl)glucosamine <=> Lipid X. UDP-2,3-bis(3-hydroxytetradecanoyl)glucosamine + H2O <=> UMP + Lipid X (R04549, EC 3.6.1.54). Catalysed by UDP-2,3-diacylglucosamine hydrolase: GN303_05340.
(5) UDP-2,3-bis(3-hydroxytetradecanoyl)glucosamine + Lipid X <=> Lipid A disaccharide. UDP-2,3-bis(3-hydroxytetradecanoyl)glucosamine + Lipid X <=> UDP + Lipid A disaccharide (R04606, EC 2.4.1.182). Catalysed by lipid-A-disaccharide synthase: lpxB (GN303_03730).
(6) Lipid A disaccharide <=> 2,3,2'3'-Tetrakis(3-hydroxytetradecanoyl)-D-glucosaminyl-1,6-beta-D-glucosamine 1,4'-bisphosphate. ATP + Lipid A disaccharide <=> ADP + 2,3,2'3'-Tetrakis(3-hydroxytetradecanoyl)-D-glucosaminyl-1,6-beta-D-glucosamine 1,4'-bisphosphate (R04657, EC 2.7.1.130). Catalysed by tetraacyldisaccharide 4'-kinase: lpxK (GN303_00210).
(7) 2,3,2'3'-Tetrakis(3-hydroxytetradecanoyl)-D-glucosaminyl-1,6-beta-D-glucosamine 1,4'-bisphosphate <=> 3-Deoxy-D-manno-octulosonyl-lipid IV(A). 2,3,2'3'-Tetrakis(3-hydroxytetradecanoyl)-D-glucosaminyl-1,6-beta-D-glucosamine 1,4'-bisphosphate + CMP-3-deoxy-D-manno-octulosonate <=> 3-Deoxy-D-manno-octulosonyl-lipid IV(A) + CMP (R04658, EC 2.4.99.12). Catalysed by 3-deoxy-D-manno-octulosonic-acid transferase: GN303_00215.
(8) 3-Deoxy-D-manno-octulosonyl-lipid IV(A) <=> KDO2-lipid IVA. 3-Deoxy-D-manno-octulosonyl-lipid IV(A) + CMP-3-deoxy-D-manno-octulosonate <=> KDO2-lipid IVA + CMP (R05074, EC 2.4.99.13). Catalysed by 3-deoxy-D-manno-octulosonic-acid transferase: GN303_00215.
(9) KDO2-lipid IVA <=> Lauroyl-KDO2-lipid IV(A). Dodecanoyl-[acyl-carrier protein] + KDO2-lipid IVA <=> Lauroyl-KDO2-lipid IV(A) + Acyl-carrier protein (R05146, EC 2.3.1.241). Catalysed by Kdo2-lipid IVA lauroyltransferase/acyltransferase: GN303_00205.
(10) Lauroyl-KDO2-lipid IV(A) <=> KDO2-lipid A. Reaction R05075. No gene is listed for this step.

Glycolysis (Embden-Meyerhof pathway), glucose => pyruvate (module M00001, partly present)
(1) alpha-D-Glucose <=> alpha-D-Glucose 6-phosphate. ATP + alpha-D-Glucose <=> ADP + alpha-D-Glucose 6-phosphate (R01786, EC 2.7.1.2). Catalysed by glucokinase: glk (GN303_01430).
(2) alpha-D-Glucose 6-phosphate <=> D-Fructose 6-phosphate. Reaction R13199 (GN303_00500), as in step 9 of module M00004.
(3) D-Fructose 6-phosphate <=> D-Fructose 1,6-bisphosphate. Reaction R00756 or R05805. No gene is listed for this step.
(4) D-Fructose 1,6-bisphosphate <=> Glycerone phosphate + D-Glyceraldehyde 3-phosphate. Reaction R01068 (GN303_03330), as in step 7 of module M00003.
(5) Glycerone phosphate <=> D-Glyceraldehyde 3-phosphate. Reaction R01015 (GN303_04675), as in step 6 of module M00003.
(6) D-Glyceraldehyde 3-phosphate <=> 3-Phospho-D-glyceroyl phosphate. Reaction R01061 (gap), as in step 5 of module M00003.
(7) 3-Phospho-D-glyceroyl phosphate <=> 3-Phospho-D-glycerate. Reaction R01512 (pgk), as in step 4 of module M00003.
(8) 3-Phospho-D-glycerate <=> 2-Phospho-D-glycerate. Reaction R01518 (GN303_06595), as in step 3 of module M00003.
(9) 2-Phospho-D-glycerate <=> Phosphoenolpyruvate. Reaction R00658 (GN303_04700), as in step 2 of module M00003.
(10) Phosphoenolpyruvate <=> Pyruvate. ATP + Pyruvate <=> ADP + Phosphoenolpyruvate (R00200, EC 2.7.1.40). Catalysed by pyruvate kinase: pyk (GN303_08065).

Methionine biosynthesis, aspartate => homoserine => methionine (module M00017, partly present)
(1) L-Aspartate <=> 4-Phospho-L-aspartate. Reaction R00480 (GN303_00965), as in step 1 of module M00016.
(2) 4-Phospho-L-aspartate <=> L-Aspartate 4-semialdehyde. Reaction R02291 (GN303_08110), as in step 2 of module M00016.
(3) L-Aspartate 4-semialdehyde <=> L-Homoserine. Reaction R01773 (GN303_01115), as in step 3 of module M00018. Alternatively: Reaction R01775 (GN303_01115), as in step 3 of module M00018.
(4) L-Homoserine <=> O-Succinyl-L-homoserine. Succinyl-CoA + L-Homoserine <=> CoA + O-Succinyl-L-homoserine (R01777, EC 2.3.1.46). Catalysed by homoserine O-acetyltransferase/O-succinyltransferase: GN303_00300.
(5) O-Succinyl-L-homoserine <=> L-Cystathionine. Reaction R03260. No gene is listed for this step.
(6) From the product of step 3: L-Homoserine <=> O-Phospho-L-homoserine. Reaction R01771 (GN303_06925), as in step 4 of module M00018.
(7) O-Phospho-L-homoserine <=> L-Cystathionine. Reaction R13363. No gene is listed for this step.
(8) L-Cystathionine <=> L-Homocysteine. L-Cystathionine + H2O <=> L-Homocysteine + Ammonia + Pyruvate (R01286, EC 4.4.1.13). Catalysed by cysteine-S-conjugate beta-lyase: metC (GN303_04555).
(9) L-Homocysteine <=> L-Methionine. 5-Methyltetrahydrofolate + L-Homocysteine <=> Tetrahydrofolate + L-Methionine (R00946, EC 2.1.1.13). Catalysed by 5-methyltetrahydrofolate--homocysteine methyltransferase: metH (GN303_02530). Alternatively: 5-Methyltetrahydropteroyltri-L-glutamate + L-Homocysteine <=> Tetrahydropteroyltri-L-glutamate + L-Methionine (R04405, EC 2.1.1.14). Catalysed by 5-methyltetrahydropteroyltriglutamate--homocysteine methyltransferase: metE (GN303_01745).

Riboflavin biosynthesis, plants and bacteria, GTP => riboflavin/FMN/FAD (module M00125, partly present)
(1) GTP <=> 2,5-Diamino-6-(5-phospho-D-ribosylamino)pyrimidin-4(3H)-one. GTP + 4 H2O <=> Formate + 2,5-Diamino-6-(5-phospho-D-ribosylamino)pyrimidin-4(3H)-one + 2 Orthophosphate (R00425, EC 3.5.4.25). Catalysed by 3,4-dihydroxy 2-butanone 4-phosphate synthase / GTP cyclohydrolase II: ribB (GN303_02300).
(2) 2,5-Diamino-6-(5-phospho-D-ribosylamino)pyrimidin-4(3H)-one <=> 5-Amino-6-(5'-phosphoribosylamino)uracil. 2,5-Diamino-6-(5-phospho-D-ribosylamino)pyrimidin-4(3H)-one + H2O <=> 5-Amino-6-(5'-phosphoribosylamino)uracil + Ammonia (R03459, EC 3.5.4.26). Catalysed by diaminohydroxyphosphoribosylaminopyrimidine deaminase / 5-amino-6-(5-phosphoribosylamino)uracil reductase: ribD (GN303_02290).
(3) 5-Amino-6-(5'-phosphoribosylamino)uracil <=> 5-Amino-6-(5'-phospho-D-ribitylamino)uracil. 5-Amino-6-(5'-phospho-D-ribitylamino)uracil + NADP+ <=> 5-Amino-6-(5'-phosphoribosylamino)uracil + NADPH + H+ (R03458, EC 1.1.1.193). Catalysed by diaminohydroxyphosphoribosylaminopyrimidine deaminase / 5-amino-6-(5-phosphoribosylamino)uracil reductase: ribD.
(4) 5-Amino-6-(5'-phospho-D-ribitylamino)uracil <=> 5-Amino-6-(1-D-ribitylamino)uracil. Reaction R07280. No gene is listed for this step.
(5) New starting compound: D-Ribulose 5-phosphate <=> L-3,4-Dihydroxybutan-2-one 4-phosphate. D-Ribulose 5-phosphate <=> L-3,4-Dihydroxybutan-2-one 4-phosphate + Formate (R07281, EC 4.1.99.12). Catalysed by 3,4-dihydroxy 2-butanone 4-phosphate synthase / GTP cyclohydrolase II: ribB.
